One subsystem of Generated by homology with MetaCyc database (JunGeng/Microbiota-D3), a genome-scale metabolic model of Ruminococcus sp. 5: 3 reactions and 3 genes.

- ATP + hydrogencarbonate + propanoyl-CoA <=> ADP + (S)-methylmalonyl-CoA + H+ + phosphate in the system. propionyl-CoA carboxylase;propionyl CoA carboxylase (EC 6.4.1.3), encoded by WP_008704469.1.
- acetyl-CoA + a [BCCP dimer]-N6-carboxybiotinyl-L-lysine => malonyl-CoA + a [BCCP dimer]-N6-biotinyl-L-lysine in the system. acetyl-CoA carboxyltransferase;acetyl-CoA carboxylase;acetyl-CoA carboxytransferase;acetyl/propionyl-coa carboxylase alpha chain;Biotin carboxylase;acetyl CoA carboxytransferase (EC 2.1.3.15), encoded by WP_008704116.1.
- ATP + hydrogencarbonate + a [BCCP dimer]-N6-biotinyl-L-lysine => ADP + H+ + phosphate + a [BCCP dimer]-N6-carboxybiotinyl-L-lysine in the system. biotin carboxylase;Biotin carboxylase (EC 6.3.4.14), encoded by WP_008704117.1.

Subsystem: 3-hydroxypropanoate cycle